One subsystem of KBase model GCF_000724485.1, a genome-scale metabolic model of Bacillus methanolicus MGA3: 7 reactions and 5 genes.
The model file names no subsystems; reactions are grouped by the subsystem or pathway that their identifiers have in BiGG, VMH, KEGG or MetaCyc, so a group may be only a fragment of its pathway.

- H2O + Bactoprenyl diphosphate => Phosphate + 2 H+ + Undecaprenylphosphate in the cytosol. Undecaprenyl-diphosphate phosphohydrolase (EC 3.6.1.27), encoded by BMMGA3_RS09565 and BMMGA3_RS01820. KEGG R05627.
- Undecaprenylphosphate + UDPMurAc(oyl-L-Ala-D-gamma-Glu-L-Lys-D-Ala-D-Ala) <=> UMP + MurAc(oyl-L-Ala-D-gamma-Glu-L-Lys-D-Ala-D-Ala)-diphospho- undecaprenol in the cytosol. UDPMurAc(oyl-L-Ala-D-gamma-Glu-L-Lys-D-Ala-D-Ala):undecaprenyl-phosphate phospho-N-acetylmuramoyl-pentapeptide-transferase (EC 2.7.8.13), encoded by BMMGA3_RS05480. KEGG R05629.
- Undecaprenylphosphate + UDP-N-acetylmuramoyl-L-alanyl-D-glutamyl-6-carboxy-L-lysyl-D-alanyl- D-alanine <=> UMP + Undecaprenyl-diphospho-N-acetylmuramoyl-L-alanyl-D-glutamyl-meso-2-6-diaminopimeloyl-D-alanyl-D-alanine in the cytosol. UDP-N-acetylmuramoyl-L-alanyl-gamma-D-glutamyl-meso-2,6-diaminopimeloyl-D-alanyl-D-alanine:undecaprenyl-phosphate phospho-N-acetylmuramoyl-pentapeptide-transferase (EC 2.7.8.13), encoded by BMMGA3_RS05480. KEGG R05630.
- UDP-N-acetylglucosamine + Undecaprenyl-diphospho-N-acetylmuramoyl-L-alanyl-D-glutamyl-meso-2-6-diaminopimeloyl-D-alanyl-D-alanine <=> UDP + Undecaprenyl-diphospho-N-acetylmuramoyl--N-acetylglucosamine-L-ala-D-glu-meso-2-6-diaminopimeloyl-D-ala-D-ala in the cytosol. UDP-N-acetyl-D-glucosamine:undecaprenyl-diphospho-N-acetylmuramoyl-L-alanyl-gamma-D-glutamyl-meso-2,6-diaminopimeloyl-D-alanyl-D-alanine 4-beta-N-acetylglucosaminlytransferase (EC 2.4.1.227), encoded by BMMGA3_RS05495. KEGG R05032.
- ATP + NH3 + Undecaprenyl-diphospho-N-acetylmuramoyl--N-acetylglucosamine-L-ala-D-glu-meso-2-6-diaminopimeloyl-D-ala-D-ala => ADP + Phosphate + H+ + Undecaprenyl-diphospho-N-acetylmuramoyl-(N-acetylglucosamine)-L-alanyl-D-glutaminyl-meso-2,6-diaminopimeloyl-D-alanyl-D-alanine in the cytosol. Undecaprenyl-diphospho-N-acetylmuramoyl-(N-acetylglucosamine)- (EC 6.3.1.2), encoded by BMMGA3_RS06415.
- UDP-N-acetylglucosamine + MurAc(oyl-L-Ala-D-gamma-Glu-L-Lys-D-Ala-D-Ala)-diphospho- undecaprenol <=> UDP + Undecaprenyl-diphospho-N-acetylmuramoyl-(N-acetylglucosamine)-L-alanyl-gamma-D-glutamyl-L-lysyl-D-alanyl-D-alanine in the cytosol. UDP-N-acetyl-D-glucosamine:N-acetyl-alpha-D-muramyl(oyl-L-Ala-gamma-D-Glu-L-Lys-D-Ala-D-Ala)-diphosphoundecaprenol 4-beta-N-acetylglucosaminlytransferase (EC 2.4.1.227), encoded by BMMGA3_RS05495. KEGG R05662.
- ATP + NH3 + Undecaprenyl-diphospho-N-acetylmuramoyl-(N-acetylglucosamine)-L-alanyl-gamma-D-glutamyl-L-lysyl-D-alanyl-D-alanine => ADP + Phosphate + H+ + Undecaprenyl-diphospho-N-acetylmuramoyl-(N-acetylglucosamine)-L-alanyl-D-isoglutaminyl-L-lysyl-D-alanyl-D-alanine in the cytosol. Undecaprenyl-diphospho-N-acetylmuramoyl-(N-acetylglucosamine)-L-alanyl-gamma-D-glutamyl-L-lysyl-D-alanyl-D-alanine:ammonia ligase (ADP-forming) (EC 6.3.5.-), encoded by BMMGA3_RS06415. KEGG R05030.

Subsystem: Peptidoglycan biosynthesis